AGORA2 Cutibacterium acnes HL002PA2: Inositol phosphate metabolism
Organism: Cutibacterium acnes HL002PA2
9 reactions and 15 genes.

reaction | equation | compartment | EC | gene rule | PMID
INS2D: inositol 2 dehydrogenase | myo-inositol + NAD+ → 2-Inosose + H+ + NADH | cytosol | 1.1.1.18 | (HMPREF9614_RS06160 or WP_002516633.1 or HMPREF9614_RS06195 or HMPREF9614_RS06180) or WP_002516663.1 | -
2INSD: 2-Inosose dehydratase | 2-Inosose → D-2,3-Diketo 4-deoxy-epi-inositol + H2O | cytosol | 4.2.1.44 | HMPREF9614_RS06165 or WP_032500303.1 | -
DKDID: D-2,3-Diketo 4-deoxy-epi-inositol dehydratase | D-2,3-Diketo 4-deoxy-epi-inositol + H2O → 2-deoxy-5-keto-D-gluconic acid + H+ | cytosol | 3.7.1 | HMPREF9614_RS06210 | -
5DGCLURI: 5-deoxy-glucuronate isomerase (EC 5.3.1.-) | 5-Deoxy glucuronic acid ⇌ 2-deoxy-5-keto-D-gluconic acid | cytosol | 5.3.1.30 | HMPREF9614_RS06215 or WP_002516676.1 | -
D5KGK: 2-Deoxy-5-Keto-D-gluconate kinase | ATP + 2-deoxy-5-keto-D-gluconic acid → ADP + 6-phosphonato-5-dehydro-2-deoxy-D-gluconate(3-) + H+ | cytosol | 2.7.1.92 | HMPREF9614_RS06225 and (HMPREF9614_RS06215 or WP_002516676.1) | -
D5KGPA: 2-Deoxy-5-keto-D-gluconate 6-phosphate aldolase | 6-phosphonato-5-dehydro-2-deoxy-D-gluconate(3-) → Dihydroxyacetone phosphate + 3-oxopropanoate | cytosol | 4.1.2.29 | HMPREF9614_RS06220 | -
DKDID2: D-2,3-Dikety 4-deoxy-epi-inisitol dehydratase | D-2,3-Diketo 4-deoxy-epi-inositol + H2O → 5-Deoxy glucuronic acid + H+ | cytosol | 3.7.1.22 | HMPREF9614_RS06210 or HMPREF9614_RS06395 | -
MINOHPPH: myo-Inositol-hexakisphosphate 6-phosphohydrolase | H2O + myo-inositol hexakisphosphate(12-) ⇌ myo-inositol 1,3,4,5,6-pentakisphosphate(10-) + phosphate | cytosol | - | HMPREF9614_RS09315 | -
PMIPPT: ATP:1-phosphatidyl-1D-myo-inositol-4-phosphate 5-phosphotransferase | ATP + 1-phosphatidyl-1D-myo-inositol 4-phosphate(3-) ⇌ ADP + H+ + phosphatidylinositol 4,5-bisphosphate | cytosol | - | WP_002516811.1 | -